Pathway: Glycerolipid metabolism - Campylobacter jejuni 32488
KEGG pathway cjz00561
Organism: Campylobacter jejuni 32488 (Prokaryotes > Bacteria > Campylobacterota > Campylobacter)
Genes are placed on KEGG's reference pathway by orthology. The organism may not use every step.
Class: Metabolism > Lipid metabolism

Reactions:
  1-Acyl-sn-glycerol 3-phosphate => Phosphatidate. Phosphatidate + CoA <=> 1-Acyl-sn-glycerol 3-phosphate + Acyl-CoA (R02241, EC 2.3.1.51). Catalysed by 1-acyl-sn-glycerol-3-phosphate acyltransferase: M635_06945.
  Acyl phosphate + sn-Glycerol 3-phosphate => 1-Acyl-sn-glycerol 3-phosphate. Acyl phosphate + sn-Glycerol 3-phosphate <=> 1-Acyl-sn-glycerol 3-phosphate + Orthophosphate (R12241, EC 2.3.1.275). Catalysed by acyl phosphate:glycerol-3-phosphate acyltransferase: M635_06090.
  1,2-Diacyl-sn-glycerol => Phosphatidate. ATP + 1,2-Diacyl-sn-glycerol <=> ADP + Phosphatidate (R02240, EC 2.7.1.107). Catalysed by diacylglycerol kinase (ATP): M635_05565.
  Glycerol <=> D-Glyceraldehyde. Glycerol + NADP+ <=> D-Glyceraldehyde + NADPH + H+ (R01041, EC 1.1.1.2). Catalysed by alcohol dehydrogenase (NADP+): M635_03405.
  Acyl-[acyl-carrier protein] => Acyl phosphate. Acyl-[acyl-carrier protein] + Orthophosphate <=> Acyl phosphate + Acyl-carrier protein (R12240, EC 2.3.1.274). Catalysed by phosphate acyltransferase: M635_05945.
